Organism: Homo sapiens
Category: Metabolite Pathway / Metabolic

Description:
A triglyceride (TG, triacylglycerol, TAG, or triacylglyceride) is an ester derived from glycerol and three fatty acids. Triglycerides are the main constituents of body fat in humans and other animals, as well as vegetable fat. They are also present in the blood to enable the bidirectional transference of adipose fat and blood glucose from the liver, and are a major component of human skin oils. (Wikipedia) De novo biosynthesis of triglycerides is also known as the phosphatidic acid pathway, and it is mainly associated with the liver and adipose tissue. All membrane-localized enzymes are coloured dark green in the image. First, dihydroxyacetone phosphate (or glycerone phosphate) from glycolysis is used by the cytosolic enzyme glycerol-3-phosphate dehydrogenase [NAD(+)] to synthesize sn-glycerol 3-phosphate. Second, the mitochondrial outer membrane enzyme glycerol-3-phosphate acyltransferase esterifies an acyl-group to the sn-1 position of sn-glycerol 3-phosphate to form 1-acyl-sn-glycerol 3-phosphate (lysophosphatidic acid or LPA). The next three steps are localized to the endoplasmic reticulum membrane. The enzyme 1-acyl-sn-glycerol-3-phosphate acyltransferase converts LPA into phosphatidic acid (1,2-diacyl-sn-glycerol 3-phosphate) by esterifying an acyl-group to the sn-2 position of the glycerol backbone. Next, magnesium-dependent phosphatidate phosphatase catalyzes the conversion of phosphatidic acid into diacylglycerol. Last, the enzyme diacylglycerol O-acyltransferase synthesizes triacylglycerol from diacylglycerol and a fatty acyl-CoA.

Reactions:
1. NADH + Dihydroxyacetone phosphate + Hydrogen Ion => NAD + Glycerol 3-phosphate; catalysed by Glycerol-3-phosphate dehydrogenase [NAD(+)], cytoplasmic (GPD1)
2. Isodocosanoyl-CoA + Glycerol 3-phosphate => Coenzyme A + LPA(i-22:0/0:0); catalysed by Glycerol-3-phosphate acyltransferase 1, mitochondrial (GPAM)
3. Anteisopentadecanoyl-CoA + LPA(i-22:0/0:0) => Coenzyme A + PA(i-22:0/a-15:0); catalysed by 1-acyl-sn-glycerol-3-phosphate acyltransferase alpha (AGPAT1)
4. Water + PA(i-22:0/a-15:0) => DG(i-22:0/a-15:0/0:0) + Phosphate; catalysed by Phosphatidate phosphatase LPIN1 (LPIN1)
5. DG(i-22:0/a-15:0/0:0) + Heneicosanoyl-CoA => Coenzyme A + TG(i-22:0/a-15:0/21:0); catalysed by Diacylglycerol O-acyltransferase 1 (DGAT1)

Linked pathways:
Glycolysis via Dihydroxyacetone phosphate

Proteins:
Glycerol-3-phosphate acyltransferase 1, mitochondrial (GPAM, Q9HCL2); Glycerol-3-phosphate dehydrogenase [NAD(+)], cytoplasmic (GPD1, P21695); 1-acyl-sn-glycerol-3-phosphate acyltransferase alpha (AGPAT1, Q99943); Diacylglycerol O-acyltransferase 1 (DGAT1, O75907); Phosphatidate phosphatase LPIN1 (LPIN1, Q14693)

Metabolites:
Anteisopentadecanoyl-CoA; Coenzyme A; DG(i-22:0/a-15:0/0:0); Dihydroxyacetone phosphate; Glycerol 3-phosphate; Heneicosanoyl-CoA; Hydrogen Ion; Isodocosanoyl-CoA; LPA(i-22:0/0:0); NAD; NADH; PA(i-22:0/a-15:0); Phosphate; TG(i-22:0/a-15:0/21:0); Water

References:
PMID 18238778, PMID 21873652, PMID 16214399, PMID 8944226, PMID 24549054, PMID 7772607, PMID 14702039, PMID 17974005

Pathway: De Novo Triacylglycerol Biosynthesis TG(i-22:0/a-15:0/21:0) (SMP0041995, PW042899)